Pathway: Phenylalanine metabolism - Chitinophaga sp. 180180018-2
KEGG pathway chii00360
Organism: Chitinophaga sp. 180180018-2 (Prokaryotes > Bacteria > Bacteroidota > Chitinophaga)
Derived from the reference map by orthology, which does not show that the pathway is active here.
Only part of this genome's gene assignments is listed here.
Class: Metabolism > Amino acid metabolism

## Reactions
Phenylacetyl-CoA => 2-(1,2-Epoxy-1,2-dihydrophenyl)acetyl-CoA. Phenylacetyl-CoA + Oxygen + NADPH + H+ <=> 2-(1,2-Epoxy-1,2-dihydrophenyl)acetyl-CoA + H2O + NADP+ (R09838, EC 1.14.13.149). Catalysed by ring-1,2-phenylacetyl-CoA epoxidase subunit PaaA: paaA (UNH65_29790); ring-1,2-phenylacetyl-CoA epoxidase subunit PaaB: paaB (UNH65_29785); ring-1,2-phenylacetyl-CoA epoxidase subunit PaaC: paaC (UNH65_29780); ring-1,2-phenylacetyl-CoA epoxidase subunit PaaD: paaJ (UNH65_29775); ring-1,2-phenylacetyl-CoA epoxidase subunit PaaE: paaE (UNH65_05055), paaE (UNH65_22490), paaE (UNH65_31995).
Phenylpyruvate <=> L-Phenylalanine. L-Phenylalanine + 2-Oxoglutarate <=> Phenylpyruvate + L-Glutamate (R00694, EC 2.6.1.1, 2.6.1.9). Catalysed by aspartate aminotransferase: UNH65_30645; histidinol-phosphate aminotransferase: hisC (UNH65_24775).
